Reactions with no subsystem in Ligilactobacillus aviarius (part 2 of 2)
Subsystem of Lactobacillus aviarius strain UMNLAv1 (Tjmoutinho/Lactobacillus), a genome-scale metabolic model of Ligilactobacillus aviarius. It holds 280 reactions and 174 genes.

- NADPH + H+ + 4-methyl-3-oxo-hexanoyl-ACP → NADP + 4-methyl-3-hydroxy-hexanoyl-ACP in the cytosol. 4-methyl-3-oxo-hexanoyl-ACP:NADP+ oxidoreductase (EC 1.1.1.0), no gene assigned.
- 4-methyl-3-hydroxy-hexanoyl-ACP → H2O + 4-methyl-trans-hex-2-enoyl-ACP in the cytosol. 4-methyl-3-hydroxy-hexanoyl-ACP hydro-lyase (EC 4.2.1.0), no gene assigned.
- NADH + H+ + 4-methyl-trans-hex-2-enoyl-ACP → NAD + 4-methyl-hexanoyl-ACP in the cytosol. 4-methyl-trans-hex-2-enoyl-ACP:NAD+ oxidoreductase (A-specific) (EC 1.3.1.0), encoded by 1606__SBML_DOT5SBML_DOT__peg_._316.
- Malonyl-acyl-carrierprotein- + 4-methyl-hexanoyl-ACP → CO2 + ACP + 6-methyl-3-oxo-octanoyl-ACP in the cytosol. 4-methyl-hexanoyl-ACP:malonyl-[acyl-carrier-protein] C-acyltransferase (decarboxylating) (EC 2.3.1.0), encoded by (1606__SBML_DOT5SBML_DOT__peg_._1256 or 1606__SBML_DOT5SBML_DOT__peg_._306) and 1606__SBML_DOT5SBML_DOT__peg_._310.
- NADPH + H+ + 6-methyl-3-oxo-octanoyl-ACP → NADP + 6-methyl-3-hydroxy-octanoyl-ACP in the cytosol. 6-methyl-3-oxo-octanoyl-ACP:NADP+ oxidoreductase (EC 1.1.1.0), no gene assigned.
- 6-methyl-3-hydroxy-octanoyl-ACP → H2O + 6-methyl-trans-oct-2-enoyl-ACP in the cytosol. 6-methyl-3-hydroxy-octanoyl-ACP hydro-lyase (EC 4.2.1.0), no gene assigned.
- NADH + H+ + 6-methyl-trans-oct-2-enoyl-ACP → NAD + 6-methyl-octanoyl-ACP in the cytosol. 6-methyl-trans-oct-2-enoyl-ACP:NAD+ oxidoreductase (A-specific) (EC 1.3.1.0), encoded by 1606__SBML_DOT5SBML_DOT__peg_._316.
- Malonyl-acyl-carrierprotein- + 6-methyl-octanoyl-ACP → CO2 + ACP + 8-methyl-3-oxo-decanoyl-ACP in the cytosol. 6-methyl-octanoyl-ACP:malonyl-[acyl-carrier-protein] C-acyltransferase (decarboxylating) (EC 2.3.1.0), encoded by (1606__SBML_DOT5SBML_DOT__peg_._1256 or 1606__SBML_DOT5SBML_DOT__peg_._306) and 1606__SBML_DOT5SBML_DOT__peg_._310.
- NADPH + H+ + 8-methyl-3-oxo-decanoyl-ACP → NADP + 8-methyl-3-hydroxy-decanoyl-ACP in the cytosol. 8-methyl-3-oxo-decanoyl-ACP:NADP+ oxidoreductase (EC 1.1.1.0), no gene assigned.
- 8-methyl-3-hydroxy-decanoyl-ACP → H2O + 8-methyl-trans-dec-2-enoyl-ACP in the cytosol. 8-methyl-3-hydroxy-decanoyl-ACP hydro-lyase (EC 4.2.1.0), no gene assigned.
- NADH + H+ + 8-methyl-trans-dec-2-enoyl-ACP → NAD + 8-methyl-decanoyl-ACP in the cytosol. 8-methyl-trans-dec-2-enoyl-ACP:NAD+ oxidoreductase (A-specific) (EC 1.3.1.0), encoded by 1606__SBML_DOT5SBML_DOT__peg_._316.
- Malonyl-acyl-carrierprotein- + 8-methyl-decanoyl-ACP → CO2 + ACP + 10-methyl-3-oxo-dodecanoyl-ACP in the cytosol. 8-methyl-decanoyl-ACP:malonyl-[acyl-carrier-protein] C-acyltransferase (decarboxylating) (EC 2.3.1.0), encoded by (1606__SBML_DOT5SBML_DOT__peg_._1256 or 1606__SBML_DOT5SBML_DOT__peg_._306) and 1606__SBML_DOT5SBML_DOT__peg_._310.
- NADPH + H+ + 10-methyl-3-oxo-dodecanoyl-ACP → NADP + 10-methyl-3-hydroxy-dodecanoyl-ACP in the cytosol. 10-methyl-3-oxo-dodecanoyl-ACP:NADP+ oxidoreductase (EC 1.1.1.0), no gene assigned.
- 10-methyl-3-hydroxy-dodecanoyl-ACP → H2O + 10-methyl-trans-dodec-2-enoyl-ACP in the cytosol. 10-methyl-3-hydroxy-dodecanoyl-ACP hydro-lyase (EC 4.2.1.0), no gene assigned.
- NADH + H+ + 10-methyl-trans-dodec-2-enoyl-ACP → NAD + 10-methyl-dodecanoyl-ACP in the cytosol. 10-methyl-trans-dodec-2-enoyl-ACP:NAD+ oxidoreductase (A-specific) (EC 1.3.1.0), encoded by 1606__SBML_DOT5SBML_DOT__peg_._316.
- Malonyl-acyl-carrierprotein- + 10-methyl-dodecanoyl-ACP → CO2 + ACP + 12-methyl-3-oxo-tetra-decanoyl-ACP in the cytosol. 10-methyl-dodecanoyl-ACP:malonyl-[acyl-carrier-protein] C-acyltransferase (decarboxylating) (EC 2.3.1.0), encoded by (1606__SBML_DOT5SBML_DOT__peg_._1256 or 1606__SBML_DOT5SBML_DOT__peg_._306) and 1606__SBML_DOT5SBML_DOT__peg_._310.
- NADPH + H+ + 12-methyl-3-oxo-tetra-decanoyl-ACP → NADP + 12-methyl-3-hydroxy-tetra-decanoyl-ACP in the cytosol. 12-methyl-3-oxo-tetra-decanoyl-ACP:NADP+ oxidoreductase (EC 1.1.1.0), no gene assigned.
- 12-methyl-3-hydroxy-tetra-decanoyl-ACP → H2O + 12-methyl-trans-tetra-dec-2-enoyl-ACP in the cytosol. 12-methyl-3-hydroxy-tetra-decanoyl-ACP hydro-lyase (EC 4.2.1.0), no gene assigned.
- NADH + H+ + 12-methyl-trans-tetra-dec-2-enoyl-ACP → NAD + 12-methyl-tetra-decanoyl-ACP in the cytosol. 12-methyl-trans-tetra-dec-2-enoyl-ACP:NAD+ oxidoreductase (A-specific) (EC 1.3.1.0), encoded by 1606__SBML_DOT5SBML_DOT__peg_._316.
- Malonyl-acyl-carrierprotein- + 12-methyl-tetra-decanoyl-ACP → CO2 + ACP + 14-methyl-3-oxo-hexa-decanoyl-ACP in the cytosol. 12-methyl-tetra-decanoyl-ACP:malonyl-[acyl-carrier-protein] C-acyltransferase (decarboxylating) (EC 2.3.1.0), encoded by (1606__SBML_DOT5SBML_DOT__peg_._1256 or 1606__SBML_DOT5SBML_DOT__peg_._306) and 1606__SBML_DOT5SBML_DOT__peg_._310.
- NADPH + H+ + 14-methyl-3-oxo-hexa-decanoyl-ACP → NADP + 14-methyl-3-hydroxy-hexa-decanoyl-ACP in the cytosol. 14-methyl-3-oxo-hexa-decanoyl-ACP:NADP+ oxidoreductase (EC 1.1.1.0), no gene assigned.
- 14-methyl-3-hydroxy-hexa-decanoyl-ACP → H2O + 14-methyl-trans-hexa-dec-2-enoyl-ACP in the cytosol. 14-methyl-3-hydroxy-hexa-decanoyl-ACP hydro-lyase (EC 4.2.1.0), no gene assigned.
- NADH + H+ + 14-methyl-trans-hexa-dec-2-enoyl-ACP → NAD + 14-methyl-hexa-decanoyl-ACP in the cytosol. 14-methyl-trans-hexa-dec-2-enoyl-ACP:NAD+ oxidoreductase (A-specific) (EC 1.3.1.0), encoded by 1606__SBML_DOT5SBML_DOT__peg_._316.
- → DNA replication in the cytosol. DNA replication, encoded by 1606__SBML_DOT5SBML_DOT__peg_._1298 and 1606__SBML_DOT5SBML_DOT__peg_._1299 and 1606__SBML_DOT5SBML_DOT__peg_._1393 and 1606__SBML_DOT5SBML_DOT__peg_._1443 and 1606__SBML_DOT5SBML_DOT__peg_._1457 and 1606__SBML_DOT5SBML_DOT__peg_._1506 and 1606__SBML_DOT5SBML_DOT__peg_._1535 and 1606__SBML_DOT5SBML_DOT__peg_._1536 and 1606__SBML_DOT5SBML_DOT__peg_._1540 and 1606__SBML_DOT5SBML_DOT__peg_._1541 and 1606__SBML_DOT5SBML_DOT__peg_._192 and 1606__SBML_DOT5SBML_DOT__peg_._402 and 1606__SBML_DOT5SBML_DOT__peg_._403 and 1606__SBML_DOT5SBML_DOT__peg_._412 and 1606__SBML_DOT5SBML_DOT__peg_._426 and 1606__SBML_DOT5SBML_DOT__peg_._470 and 1606__SBML_DOT5SBML_DOT__peg_._477 and 1606__SBML_DOT5SBML_DOT__peg_._598 and 1606__SBML_DOT5SBML_DOT__peg_._883.
- H2O + gly-asp-L ⇌ Glycine + L-Aspartate in the cytosol. aminopeptidase (EC 3.4.13.18), encoded by 1606__SBML_DOT5SBML_DOT__peg_._199.
- H2O + Gly-Phe ⇌ Glycine + L-Phenylalanine in the cytosol. Gly-Phe aminopeptidase (EC 3.4.11.2), encoded by 1606__SBML_DOT5SBML_DOT__peg_._199.
- H2O + L-alanylglycine ⇌ Glycine + L-Alanine in the cytosol. aminopeptidase (EC 3.4.13.18), encoded by 1606__SBML_DOT5SBML_DOT__peg_._199.
- H2O + Gly-Tyr ⇌ Glycine + L-Tyrosine in the cytosol. Gly-Try aminopeptidase (EC 3.4.11.2), encoded by 1606__SBML_DOT5SBML_DOT__peg_._199.
- H2O + Gly-Gln ⇌ Glycine + L-Glutamine in the cytosol. aminopeptidase (EC 3.4.13.18), encoded by 1606__SBML_DOT5SBML_DOT__peg_._199.
- H2O + Gly-Cys ⇌ Glycine + L-Cysteine in the cytosol. Gly-Cys aminopeptidase (EC 3.4.11.2), encoded by 1606__SBML_DOT5SBML_DOT__peg_._199.
- H2O + gly-glu-L ⇌ L-Glutamate + Glycine in the cytosol. methionyl aminopeptidase, encoded by 1606__SBML_DOT5SBML_DOT__peg_._199.
- ATP + L-Glutamate + 10-Formyltetrahydrofolate → ADP + Phosphate + H+ + 10-Formyl-THF-L-glutamate in the cytosol. 10-Formyltetrahydrofolate:L-glutamate ligase (ADP-forming) (EC 6.3.2.12, 6.3.2.17), encoded by 1606__SBML_DOT5SBML_DOT__peg_._695 and 1606__SBML_DOT5SBML_DOT__peg_._695.
- H2O + ala-L-glu-L ⇌ L-Glutamate + L-Alanine in the cytosol. methionyl aminopeptidase, encoded by 1606__SBML_DOT5SBML_DOT__peg_._199.
- 2-Oxoglutarate + 4-Hydroxy-L-glutamate ⇌ L-Glutamate + 4-Hydroxy-2-oxoglutarate in the cytosol. 4-Hydroxy-L-glutamate:2-oxoglutarate aminotransferase (EC 2.6.1.23), encoded by 1606__SBML_DOT5SBML_DOT__peg_._762.
- ATP + L-Glutamate + H+ ⇌ ADP + L-Glutamyl 1-phosphate in the cytosol. ATP:L-glutamate 1-phosphotransferase (EC 2.7.2.13), encoded by 1606__SBML_DOT5SBML_DOT__peg_._901.
- H2O + ala-L-Thr-L ⇌ L-Alanine + L-Threonine in the cytosol. methionyl aminopeptidase, encoded by 1606__SBML_DOT5SBML_DOT__peg_._199.
- H2O + Ala-Gln ⇌ L-Alanine + L-Glutamine in the cytosol. aminopeptidase (EC 3.4.13.18), encoded by 1606__SBML_DOT5SBML_DOT__peg_._199.
- H2O + ala-L-asp-L ⇌ L-Alanine + L-Aspartate in the cytosol. aminopeptidase (EC 3.4.13.18), encoded by 1606__SBML_DOT5SBML_DOT__peg_._199.
- H2O + Ala-His ⇌ L-Alanine + L-Histidine in the cytosol. aminopeptidase (EC 3.4.13.18), encoded by 1606__SBML_DOT5SBML_DOT__peg_._199.
- H2O + H+ + met-L-ala-L ⇌ L-Alanine + L-Methionine in the cytosol. methionyl aminopeptidase, encoded by 1606__SBML_DOT5SBML_DOT__peg_._199.
- H2O + Gly-Met ⇌ Glycine + L-Methionine in the cytosol. aminopeptidase (EC 3.4.13.18), encoded by 1606__SBML_DOT5SBML_DOT__peg_._199.
- H2O + Gly-Leu ⇌ Glycine + L-Leucine in the cytosol. Gly-Leu aminopeptidase (EC 3.4.11.2), encoded by 1606__SBML_DOT5SBML_DOT__peg_._199.
- H2O + Glycodeoxycholate ⇌ Glycine + Deoxycholate in the cytosol. Glycodeoxycholate amidohydrolase (EC 3.5.1.24), encoded by 1606__SBML_DOT5SBML_DOT__peg_._1170 or 1606__SBML_DOT5SBML_DOT__peg_._600.
- H2O + gly-asn-L ⇌ Glycine + L-Asparagine in the cytosol. methionyl aminopeptidase, encoded by 1606__SBML_DOT5SBML_DOT__peg_._199.
- H2O + Taurodeoxycholate ⇌ Taurine + Deoxycholate in the cytosol. Taurodeoxycholate amidohydrolase (EC 3.5.1.24), encoded by 1606__SBML_DOT5SBML_DOT__peg_._1170 or 1606__SBML_DOT5SBML_DOT__peg_._600.
- ATP + L-Tyrosine + L-Cysteine + 1-deoxy-D-xylulose5-phosphate → H2O + CO2 + PPi + AMP + L-Alanine + 2 H+ + 4-Methyl-5--2-phosphoethyl-thiazole + 4-Hydroxy-benzylalcohol in the cytosol. thiazole phosphate synthesis, encoded by 1606__SBML_DOT5SBML_DOT__peg_._666.
- ATP + H+ + ribose-5-phosphate ⇌ ADP + Ribose 1,5-bisphosphate in the cytosol. ATP:D-ribose-5-phosphate 1-phosphotransferase (EC 2.7.1.18), encoded by 1606__SBML_DOT5SBML_DOT__peg_._545.
- CTP + 1,2-diisohexadecanoyl-sn-glycerol 3-phosphate ⇌ PPi + H+ + CDP-1,2-diisohexadecanoylglycerol in the cytosol. isohexadecanoyl-phosphatidate cytidylyltransferase (EC 2.7.7.41), encoded by 1606__SBML_DOT5SBML_DOT__peg_._1426.
- CMP-N-acetylneuraminate + GT1a ⇌ CMP + H+ + GQ1 in the cytosol. rxn03463 (EC 2.4.99.8), encoded by 1606__SBML_DOT5SBML_DOT__peg_._854.
- ATP + Nucleoside phosphate ⇌ ADP + NDP in the cytosol. ATP:nucleoside-phosphate phosphotransferase (EC 2.7.4.4), encoded by 1606__SBML_DOT5SBML_DOT__peg_._1460.
- 24 ATP + 24 D-Alanine + Myristoyllipoteichoic acid (n=24), linked, unsubstituted → 24 PPi + 24 AMP + 50 H+ + Myristoyllipoteichoic acid (n=24), linked, D-alanine substituted in the cytosol. myristoyl-lipoteichoic acid synthesis (n=24), unlinked, D-alanine substituted, encoded by 1606__SBML_DOT5SBML_DOT__peg_._1475.
- CTP + 1,2-ditetradec-7-enoyl-sn-glycerol 3-phosphate ⇌ PPi + H+ + CDP-1,2-ditetradec-7-enoylglycerol in the cytosol. CDP-diacylglycerol synthetase (n-C14:1) (EC 2.7.7.41), encoded by 1606__SBML_DOT5SBML_DOT__peg_._1426.
- CMP-N-acetylneuraminate + GD1a ⇌ CMP + H+ + GT1b in the cytosol. rxn03185 (EC 2.4.99.8), encoded by 1606__SBML_DOT5SBML_DOT__peg_._854.
- H+ + 2-Aryl-2-methylmalonate ⇌ CO2 + 2-Arylpropionate in the cytosol. 2-Aryl-2-methylmalonate carboxy-lyase (EC 4.1.1.76), encoded by 1606__SBML_DOT5SBML_DOT__peg_._946.
- ATP + Volemulose ⇌ ADP + Sedoheptulose 1-phosphate in the cytosol. ATP:sedoheptulose 1-phosphotransferase (EC 2.7.1.3), encoded by 1606__SBML_DOT5SBML_DOT__peg_._10.
- NADH + 2 H+ + Riboflavin ⇌ NAD + Reduced riboflavin in the cytosol. reduced-riboflavin:NAD+ oxidoreductase (EC 1.5.1.30, 1.5.1.41), encoded by 1606__SBML_DOT5SBML_DOT__peg_._857.
- NAD + TTP ⇌ NADP + H+ + dTDP in the cytosol. NAD kinase (dTTP) (EC 2.7.1.23), encoded by 1606__SBML_DOT5SBML_DOT__peg_._1365.
- H2O + gly-pro-L → Glycine + L-Proline in the cytosol. methionyl aminopeptidase, encoded by 1606__SBML_DOT5SBML_DOT__peg_._199.
- CTP + 1,2-diisotetradecanoyl-sn-glycerol 3-phosphate ⇌ PPi + H+ + CDP-1,2-diisotetradecanoylglycerol in the cytosol. isotetradecanoyl-phosphatidate cytidylyltransferase (EC 2.7.7.41), encoded by 1606__SBML_DOT5SBML_DOT__peg_._1426.
- L-Lactate + Ubiquinone-8 → Pyruvate + Ubiquinol-8 in the cytosol. lactate oxidation (EC 1.1.2.3), encoded by 1606__SBML_DOT5SBML_DOT__peg_._1345.
- H2O + H+ + Biuret ⇌ CO2 + NH3 + Urea in the cytosol. Biuret amidohydrolase (EC 3.5.1.84), encoded by 1606__SBML_DOT5SBML_DOT__peg_._618 or 1606__SBML_DOT5SBML_DOT__peg_._895.
- 24 ATP + 24 D-Alanine + Isopentadecanoyllipoteichoic acid (n=24), linked, unsubstituted → 24 PPi + 24 AMP + 48 H+ + Isopentadecanoyllipoteichoic acid (n=24), linked, D-alanine substituted in the cytosol. isopentadecanoyl-lipoteichoic acid synthesis (n=24), unlinked, D-alanine substituted, encoded by 1606__SBML_DOT5SBML_DOT__peg_._1475.
- NADH + H+ + 14-methyl-trans-pentadec-2-enoyl-ACP → NAD + 14-methyl-pentadecanoyl-ACP in the cytosol. 14-methyl-trans-pentadec-2-enoyl-ACP:NAD+ oxidoreductase (A-specific) (EC 1.3.1.0), encoded by 1606__SBML_DOT5SBML_DOT__peg_._316.
- ATP + NH3 + Undecaprenyl-diphospho-N-acetylmuramoyl-(N-acetylglucosamine)-L-alanyl-D-glutamyl-L-lysyl-D-alanyl-D-alanine → ADP + Phosphate + H+ + Undecaprenyl-diphospho-N-acetylmuramoyl-(N-acetylglucosamine)-L-alanyl-D-glutaminyl-L-lysyl-D-alanyl-D-alanine in the cytosol. Undecaprenyl-diphospho-N-acetylmuramoyl-(N-acetylglucosamine)- (EC 6.3.1.2), encoded by 1606__SBML_DOT5SBML_DOT__peg_._1461.
- NADH + H+ + 10-methyl-trans-undec-2-enoyl-ACP → NAD + 10-methyl-undecanoyl-ACP in the cytosol. 10-methyl-trans-undec-2-enoyl-ACP:NAD+ oxidoreductase (A-specific) (EC 1.3.1.0), encoded by 1606__SBML_DOT5SBML_DOT__peg_._316.
- Malonyl-acyl-carrierprotein- + 10-methyl-undecanoyl-ACP → CO2 + ACP + 12-methyl-3-oxo-tridecanoyl-ACP in the cytosol. 10-methyl-undecanoyl-ACP:malonyl-[acyl-carrier-protein] C-acyltransferase (decarboxylating) (EC 2.3.1.0), encoded by (1606__SBML_DOT5SBML_DOT__peg_._1256 or 1606__SBML_DOT5SBML_DOT__peg_._306) and 1606__SBML_DOT5SBML_DOT__peg_._310.
- NADH + H+ + 6-methyl-trans-hept-2-enoyl-ACP → NAD + 6-methyl-heptanoyl-ACP in the cytosol. 6-methyl-trans-hept-2-enoyl-ACP:NAD+ oxidoreductase (A-specific) (EC 1.3.1.0), encoded by 1606__SBML_DOT5SBML_DOT__peg_._316.
- Malonyl-acyl-carrierprotein- + 6-methyl-heptanoyl-ACP → CO2 + ACP + 8-methyl-3-oxo-nonanoyl-ACP in the cytosol. 6-methyl-heptanoyl-ACP:malonyl-[acyl-carrier-protein] C-acyltransferase (decarboxylating) (EC 2.3.1.0), encoded by (1606__SBML_DOT5SBML_DOT__peg_._1256 or 1606__SBML_DOT5SBML_DOT__peg_._306) and 1606__SBML_DOT5SBML_DOT__peg_._310.
- H+ + dATP + GMP ⇌ GDP + dADP in the cytosol. guanylate kinase (GMP:dATP), encoded by 1606__SBML_DOT5SBML_DOT__peg_._1460.
- → RNA transcription in the cytosol. RNA transcription, encoded by 1606__SBML_DOT5SBML_DOT__peg_._1134 and 1606__SBML_DOT5SBML_DOT__peg_._1135 and 1606__SBML_DOT5SBML_DOT__peg_._1212 and 1606__SBML_DOT5SBML_DOT__peg_._1243 and 1606__SBML_DOT5SBML_DOT__peg_._1244 and 1606__SBML_DOT5SBML_DOT__peg_._1280 and 1606__SBML_DOT5SBML_DOT__peg_._1409 and 1606__SBML_DOT5SBML_DOT__peg_._1444 and 1606__SBML_DOT5SBML_DOT__peg_._1543.
- H2O + 1-tetradec-7-enoyl-sn-glycerol 3-phosphate → 2 H+ + Glycerol-3-phosphate + tetradecenoate in the cytosol. Lysophospholipase L1 (2-acylglycerophosphotidate, n-C14:1) (periplasm) (EC 3.1.1.5), encoded by 1606__SBML_DOT5SBML_DOT__peg_._703.
- CTP + 1,2-didodecanoyl-sn-glycerol 3-phosphate ⇌ PPi + H+ + CDP-1,2-didodecanoylglycerol in the cytosol. CDP-diacylglycerol synthetase (n-C12:0) (EC 2.7.7.41), encoded by 1606__SBML_DOT5SBML_DOT__peg_._1426.
- alpha-D-Hexose 1-phosphate ⇌ alpha-D-Hexose 6-phosphate in the cytosol. alpha-D-Hexose 1-phosphate 1,6-phosphomutase (EC 5.4.2.2), encoded by 1606__SBML_DOT5SBML_DOT__peg_._20.
- 24 ATP + 24 D-Alanine + Isotetradecanoyllipoteichoic acid (n=24), linked, unsubstituted → 24 PPi + 24 AMP + 48 H+ + Isotetradecanoyllipoteichoic acid (n=24), linked, D-alanine substituted in the cytosol. isotetradecanoyl-lipoteichoic acid synthesis (n=24), unlinked, D-alanine substituted, encoded by 1606__SBML_DOT5SBML_DOT__peg_._1475.
- H2O + Ala-Leu → L-Alanine + L-Leucine in the cytosol. aminopeptidase (EC 3.4.13.18), encoded by 1606__SBML_DOT5SBML_DOT__peg_._199.
- → Protein biosynthesis in the cytosol. Protein biosynthesis, encoded by (1606__SBML_DOT5SBML_DOT__peg_._1271 or 1606__SBML_DOT5SBML_DOT__peg_._1470) and 1606__SBML_DOT5SBML_DOT__peg_._1036 and 1606__SBML_DOT5SBML_DOT__peg_._1037 and 1606__SBML_DOT5SBML_DOT__peg_._1086 and 1606__SBML_DOT5SBML_DOT__peg_._1171 and 1606__SBML_DOT5SBML_DOT__peg_._1172 and 1606__SBML_DOT5SBML_DOT__peg_._1205 and 1606__SBML_DOT5SBML_DOT__peg_._1206 and 1606__SBML_DOT5SBML_DOT__peg_._1211 and 1606__SBML_DOT5SBML_DOT__peg_._1213 and 1606__SBML_DOT5SBML_DOT__peg_._1214 and 1606__SBML_DOT5SBML_DOT__peg_._1215 and 1606__SBML_DOT5SBML_DOT__peg_._1219 and 1606__SBML_DOT5SBML_DOT__peg_._1220 and 1606__SBML_DOT5SBML_DOT__peg_._1221 and 1606__SBML_DOT5SBML_DOT__peg_._1222 and 1606__SBML_DOT5SBML_DOT__peg_._1223 and 1606__SBML_DOT5SBML_DOT__peg_._1224 and 1606__SBML_DOT5SBML_DOT__peg_._1225 and 1606__SBML_DOT5SBML_DOT__peg_._1226 and 1606__SBML_DOT5SBML_DOT__peg_._1227 and 1606__SBML_DOT5SBML_DOT__peg_._1228 and 1606__SBML_DOT5SBML_DOT__peg_._1229 and 1606__SBML_DOT5SBML_DOT__peg_._1230 and 1606__SBML_DOT5SBML_DOT__peg_._1231 and 1606__SBML_DOT5SBML_DOT__peg_._1232 and 1606__SBML_DOT5SBML_DOT__peg_._1233 and 1606__SBML_DOT5SBML_DOT__peg_._1234 and 1606__SBML_DOT5SBML_DOT__peg_._1235 and 1606__SBML_DOT5SBML_DOT__peg_._1236 and 1606__SBML_DOT5SBML_DOT__peg_._1237 and 1606__SBML_DOT5SBML_DOT__peg_._1238 and 1606__SBML_DOT5SBML_DOT__peg_._1240 and 1606__SBML_DOT5SBML_DOT__peg_._1241 and 1606__SBML_DOT5SBML_DOT__peg_._1266 and 1606__SBML_DOT5SBML_DOT__peg_._1267 and 1606__SBML_DOT5SBML_DOT__peg_._1277 and 1606__SBML_DOT5SBML_DOT__peg_._1278 and 1606__SBML_DOT5SBML_DOT__peg_._1284 and 1606__SBML_DOT5SBML_DOT__peg_._1285 and 1606__SBML_DOT5SBML_DOT__peg_._1315 and 1606__SBML_DOT5SBML_DOT__peg_._1317 and 1606__SBML_DOT5SBML_DOT__peg_._1435 and 1606__SBML_DOT5SBML_DOT__peg_._1439 and 1606__SBML_DOT5SBML_DOT__peg_._1450 and 1606__SBML_DOT5SBML_DOT__peg_._1456 and 1606__SBML_DOT5SBML_DOT__peg_._1493 and 1606__SBML_DOT5SBML_DOT__peg_._1502 and 1606__SBML_DOT5SBML_DOT__peg_._1503 and 1606__SBML_DOT5SBML_DOT__peg_._1505 and 1606__SBML_DOT5SBML_DOT__peg_._1526 and 1606__SBML_DOT5SBML_DOT__peg_._191 and 1606__SBML_DOT5SBML_DOT__peg_._193 and 1606__SBML_DOT5SBML_DOT__peg_._321 and 1606__SBML_DOT5SBML_DOT__peg_._429 and 1606__SBML_DOT5SBML_DOT__peg_._522 and 1606__SBML_DOT5SBML_DOT__peg_._527 and 1606__SBML_DOT5SBML_DOT__peg_._58 and 1606__SBML_DOT5SBML_DOT__peg_._593 and 1606__SBML_DOT5SBML_DOT__peg_._594 and 1606__SBML_DOT5SBML_DOT__peg_._595 and 1606__SBML_DOT5SBML_DOT__peg_._636 and 1606__SBML_DOT5SBML_DOT__peg_._654 and 1606__SBML_DOT5SBML_DOT__peg_._670 and 1606__SBML_DOT5SBML_DOT__peg_._696 and 1606__SBML_DOT5SBML_DOT__peg_._700 and 1606__SBML_DOT5SBML_DOT__peg_._702 and 1606__SBML_DOT5SBML_DOT__peg_._844 and 1606__SBML_DOT5SBML_DOT__peg_._862 and 1606__SBML_DOT5SBML_DOT__peg_._864 and 1606__SBML_DOT5SBML_DOT__peg_._881 and 1606__SBML_DOT5SBML_DOT__peg_._882 and 1606__SBML_DOT5SBML_DOT__peg_._995.
- CTP + 1,2-dihexadec-9-enoyl-sn-glycerol 3-phosphate ⇌ PPi + H+ + CDP-1,2-dihexadec-9-enoylglycerol in the cytosol. CDP-diacylglycerol synthetase (n-C16:1) (EC 2.7.7.41), encoded by 1606__SBML_DOT5SBML_DOT__peg_._1426.
- CTP + 1,2-dianteisopentadecanoyl-sn-glycerol 3-phosphate ⇌ PPi + H+ + CDP-1,2-dianteisopentadecanoylglycerol in the cytosol. anteisopentadecanoyl-phosphatidate cytidylyltransferase (EC 2.7.7.41), encoded by 1606__SBML_DOT5SBML_DOT__peg_._1426.
- H2O + 2-Acyl-sn-glycero-3-phosphoglycerol tetradec-7-enoyl → H+ + Glycerophosphoglycerol + tetradecenoate in the cytosol. Lysophospholipase L2 (2-acylglycerophosphoglycerol, n-C14:1) (EC 3.1.1.5), encoded by 1606__SBML_DOT5SBML_DOT__peg_._703.
- 24 ATP + 24 D-Alanine + Palmitoyllipoteichoic acid (n=24), linked, unsubstituted → 24 PPi + 24 AMP + 48 H+ + Palmitoyllipoteichoic acid (n=24), linked, D-alanine substituted in the cytosol. palmitoyl-lipoteichoic acid synthesis (n=24), unlinked, D-alanine substituted, encoded by 1606__SBML_DOT5SBML_DOT__peg_._1475.
- 24 ATP + 24 D-Alanine + Isohexadecanoyllipoteichoic acid (n=24), linked, unsubstituted → 24 PPi + 24 AMP + 48 H+ + Isohexadecanoyllipoteichoic acid (n=24), linked, D-alanine substituted in the cytosol. isohexadecanoyl-lipoteichoic acid synthesis (n=24), unlinked, D-alanine substituted, encoded by 1606__SBML_DOT5SBML_DOT__peg_._1475.
- UDP-glucosamine ⇌ UDP-galactosamine in the cytosol. UDPglucosamine 4-epimerase (EC 5.1.3.16), encoded by 1606__SBML_DOT5SBML_DOT__peg_._288 or 1606__SBML_DOT5SBML_DOT__peg_._766 or 1606__SBML_DOT5SBML_DOT__peg_._954 or 1606__SBML_DOT5SBML_DOT__peg_._956 or 1606__SBML_DOT5SBML_DOT__peg_._974.
- H2O + Arbutin-6P ⇌ D-glucose-6-phosphate + Quinol in the cytosol. Arbutin 6-phosphate glucohydrolase (EC 3.2.1.86), encoded by 1606__SBML_DOT5SBML_DOT__peg_._180.
- D-glucose-6-phosphate ⇌ D-fructose-6-phosphate in the cytosol. D-glucose-6-phosphate aldose-ketose-isomerase (EC 5.3.1.9), encoded by 1606__SBML_DOT5SBML_DOT__peg_._813.
- ITP + D-fructose-6-phosphate ⇌ H+ + IDP + D-fructose-1,6-bisphosphate in the cytosol. ITP:D-fructose-6-phosphate 1-phosphotransferase (EC 2.7.1.11), encoded by 1606__SBML_DOT5SBML_DOT__peg_._1098 or 1606__SBML_DOT5SBML_DOT__peg_._1529.
- UTP + D-fructose-6-phosphate ⇌ UDP + H+ + D-fructose-1,6-bisphosphate in the cytosol. UTP:D-fructose-6-phosphate 1-phosphotransferase (EC 2.7.1.11), encoded by 1606__SBML_DOT5SBML_DOT__peg_._1098 or 1606__SBML_DOT5SBML_DOT__peg_._1529.
- ADP + D-fructose-6-phosphate ⇌ AMP + 2 H+ + D-fructose-1,6-bisphosphate in the cytosol. ADP:D-fructose-6-phosphate 1-phosphotransferase (EC 2.7.1.146), encoded by 1606__SBML_DOT5SBML_DOT__peg_._1305 or 1606__SBML_DOT5SBML_DOT__peg_._805.
- CTP + D-fructose-6-phosphate ⇌ H+ + CDP + D-fructose-1,6-bisphosphate in the cytosol. CTP:D-fructose-6-phosphate 1-phosphotransferase (EC 2.7.1.11), encoded by 1606__SBML_DOT5SBML_DOT__peg_._1098 or 1606__SBML_DOT5SBML_DOT__peg_._1529.
- ATP + D-Fructose ⇌ ADP + H+ + D-fructose-6-phosphate in the cytosol. ATP:D-fructose 6-phosphotransferase (EC 2.7.1.1, 2.7.1.4), encoded by 1606__SBML_DOT5SBML_DOT__peg_._1118.
- D-mannose-6-phosphate ⇌ D-fructose-6-phosphate in the cytosol. D-mannose-6-phosphate aldose-ketose-isomerase (EC 5.3.1.8), encoded by 1606__SBML_DOT5SBML_DOT__peg_._335.
- H2O + O-Acylcarnitine ⇌ Carboxylic acid + H+ + Carnitine in the cytosol. O-Acylcarnitine acylhydrolase (EC 3.1.1.28), encoded by 1606__SBML_DOT5SBML_DOT__peg_._222.
- H2O + Amide ⇌ NH3 + Carboxylic acid in the cytosol. rxn07056 (EC 3.5.1.1, 3.5.1.12, 3.5.1.19), encoded by 1606__SBML_DOT5SBML_DOT__peg_._1158.
- H2O + Salicin-6P → D-glucose-6-phosphate + Saligenin in the cytosol. 6-phospho-beta-glucosidase, encoded by 1606__SBML_DOT5SBML_DOT__peg_._180.
- hexadecanoyl-acp + Malonyl-acyl-carrierprotein- → CO2 + ACP + 3-Oxooctodecanoyl-ACP in the cytosol. 3-Oxooctodecanoyl-ACP:malonyl-[acyl-carrier-protein] C-acyltransferase (decarboxylating) (EC 2.3.1.0), encoded by (1606__SBML_DOT5SBML_DOT__peg_._1256 or 1606__SBML_DOT5SBML_DOT__peg_._306) and 1606__SBML_DOT5SBML_DOT__peg_._310.
- H2O + 5-Hydroxyisourate → CO2 + H+ + (R)-Allantoin in the cytosol. rxn04132, no gene assigned.
- 24 ATP + 24 D-Alanine + Anteisopentadecanoyllipoteichoic acid (n=24), linked, unsubstituted → 24 PPi + 24 AMP + 47 H+ + Anteisopentadecanoyllipoteichoic acid (n=24), linked, D-alanine substituted in the cytosol. anteisopentadecanoyl-lipoteichoic acid synthesis (n=24), unlinked, D-alanine substituted, encoded by 1606__SBML_DOT5SBML_DOT__peg_._1475.
- H2O + 2-Acyl-sn-glycero-3-phosphoethanolamine tetradec-7-enoyl → H+ + Glycerophosphoethanolamine + tetradecenoate in the cytosol. Lysophospholipase L2 (2-acylglycerophosphoethanolamine, n-C14:1) (EC 3.1.1.5), encoded by 1606__SBML_DOT5SBML_DOT__peg_._703.
- ATP + Protein histidine ⇌ ADP + H+ + Protein N-pros-phosphohistidine in the cytosol. ATP:protein-L-histidine N(pi)-phosphotransferase (EC 2.7.13.1), encoded by 1606__SBML_DOT5SBML_DOT__peg_._1008 or 1606__SBML_DOT5SBML_DOT__peg_._1193 or 1606__SBML_DOT5SBML_DOT__peg_._1545.
- CTP + 1,2-dioctadec-11-enoyl-sn-glycerol 3-phosphate ⇌ PPi + H+ + CDP-1,2-dioctadec-11-enoylglycerol in the cytosol. CDP-diacylglycerol synthetase (n-C18:1) (EC 2.7.7.41), encoded by 1606__SBML_DOT5SBML_DOT__peg_._1426.
- CMP-N-acetylneuraminate + GM2 ⇌ CMP + H+ + GD2 in the cytosol. rxn06750 (EC 2.4.99.8), encoded by 1606__SBML_DOT5SBML_DOT__peg_._854.
- H+ + Malonate → CO2 + Acetate in the cytosol. malonate carboxy-lyase (biotin-independent/biotin-dependent) (EC 4.1.1.88, 4.1.1.89), encoded by (1606__SBML_DOT5SBML_DOT__peg_._499 or 1606__SBML_DOT5SBML_DOT__peg_._583) and 1606__SBML_DOT5SBML_DOT__peg_._581 and 1606__SBML_DOT5SBML_DOT__peg_._581 and 1606__SBML_DOT5SBML_DOT__peg_._582.
- CTP + 1,2-dihexadecanoyl-sn-glycerol 3-phosphate ⇌ PPi + H+ + CDP-1,2-dihexadecanoylglycerol in the cytosol. CDP-diacylglycerol synthetase (n-C16:0) (EC 2.7.7.41), encoded by 1606__SBML_DOT5SBML_DOT__peg_._1426.
- NADH + H+ + 4-methyl-trans-pent-2-enoyl-ACP → NAD + 4-methyl-pentanoyl-ACP in the cytosol. 4-methyl-trans-pent-2-enoyl-ACP:NAD+ oxidoreductase (A-specific) (EC 1.3.1.0), encoded by 1606__SBML_DOT5SBML_DOT__peg_._316.
- Malonyl-acyl-carrierprotein- + 4-methyl-pentanoyl-ACP → CO2 + ACP + 6-methyl-3-oxo-heptanoyl-ACP in the cytosol. 4-methyl-pentanoyl-ACP:malonyl-[acyl-carrier-protein] C-acyltransferase (decarboxylating) (EC 2.3.1.0), encoded by (1606__SBML_DOT5SBML_DOT__peg_._1256 or 1606__SBML_DOT5SBML_DOT__peg_._306) and 1606__SBML_DOT5SBML_DOT__peg_._310.
- H+ + 2-Oxo acid ⇌ CO2 + RCHO in the cytosol. 2-oxo-acid carboxy-lyase (aldehyde-forming) (EC 4.1.1.1), encoded by 1606__SBML_DOT5SBML_DOT__peg_._181.
- NADH + H+ + 12-methyl-trans-tridec-2-enoyl-ACP → NAD + 12-methyl-tridecanoyl-ACP in the cytosol. 12-methyl-trans-tridec-2-enoyl-ACP:NAD+ oxidoreductase (A-specific) (EC 1.3.1.0), encoded by 1606__SBML_DOT5SBML_DOT__peg_._316.
- Malonyl-acyl-carrierprotein- + 12-methyl-tridecanoyl-ACP → CO2 + ACP + 14-methyl-3-oxo-pentadecanoyl-ACP in the cytosol. 12-methyl-tridecanoyl-ACP:malonyl-[acyl-carrier-protein] C-acyltransferase (decarboxylating) (EC 2.3.1.0), encoded by (1606__SBML_DOT5SBML_DOT__peg_._1256 or 1606__SBML_DOT5SBML_DOT__peg_._306) and 1606__SBML_DOT5SBML_DOT__peg_._310.
- Protein serine ⇌ [Protein]-D-serine in the cytosol. [Protein]-L-serine epimerase (EC 5.1.1.16), encoded by 1606__SBML_DOT5SBML_DOT__peg_._346.
- ADP + ribose-5-phosphate ⇌ Phosphate + ADPribose in the cytosol. ADP:D-ribose-5-phosphate adenylyltransferase (EC 2.7.7.35), encoded by 1606__SBML_DOT5SBML_DOT__peg_._1020 or 1606__SBML_DOT5SBML_DOT__peg_._277.
- CMP-N-acetylneuraminate + alpha-N-Acetylneuraminyl-2,3-beta-D-galactosyl-R ⇌ CMP + H+ + alpha-N-Acetylneuraminyl-2,8-alpha-N-acetylneuraminyl-2,3-beta-D- galactosyl-R in the cytosol. CMP-N-acetylneuraminate:alpha-N-acetylneuraminyl-2,3-beta-D-galactoside alpha-2,8-N-acetylneuraminyltransferase (EC 2.4.99.8), encoded by 1606__SBML_DOT5SBML_DOT__peg_._854.
- H2O + H+ + L-2-Lysophosphatidylethanolamine → Glycerophosphoethanolamine + ocdca in the cytosol. Lysophospholipase L1 (2-acylglycerophosphoethanolamine, n-C18:0) (periplasm) (EC 3.1.1.5), encoded by 1606__SBML_DOT5SBML_DOT__peg_._703.
- H2O + S-Methyl-3-phospho-1-thio-D-glycerate ⇌ Phosphate + H+ + S-Methyl-1-thio-D-glycerate in the cytosol. S-Methyl-3-phospho-1-thio-D-glycerate phosphohydrolase (EC 3.1.3.14), encoded by 1606__SBML_DOT5SBML_DOT__peg_._764.
- 3-Lysolecithin ⇌ 2-Lysolecithin in the cytosol. Lysolecithin 2,3-acylmutase (EC 5.4.1.1), encoded by 1606__SBML_DOT5SBML_DOT__peg_._528 or 1606__SBML_DOT5SBML_DOT__peg_._822.
- CTP + 1,2-diisopentadecanoyl-sn-glycerol 3-phosphate ⇌ PPi + H+ + CDP-1,2-diisopentadecanoylglycerol in the cytosol. isopentadecanoyl-phosphatidate cytidylyltransferase (EC 2.7.7.41), encoded by 1606__SBML_DOT5SBML_DOT__peg_._1426.
- NAD + Dihydrolipoamide ⇌ NADH + H+ + Lipoamide in the cytosol. Dihydrolipoamide:NAD+ oxidoreductase (EC 1.8.1.4), encoded by 1606__SBML_DOT5SBML_DOT__peg_._1431.
- H2O + 2-tetradec-7-enoyl-sn-glycerol 3-phosphate → 2 H+ + Glycerol-3-phosphate + tetradecenoate in the cytosol. Lysophospholipase L2 (2-acylglycerophosphotidate, n-C14:1) (EC 3.1.1.5), encoded by 1606__SBML_DOT5SBML_DOT__peg_._703.
- H2O + cellobiose 6-phoshate → D-Glucose + D-glucose-6-phosphate in the cytosol. 6-phospho-beta-D-glucosyl-(1->4)-D-glucose 6-phosphoglucohydrolase (EC 3.2.1.86), encoded by 1606__SBML_DOT5SBML_DOT__peg_._180 or 1606__SBML_DOT5SBML_DOT__peg_._180.
- D-Glucose ⇌ D-Fructose in the cytosol. D-glucose aldose-ketose-isomerase (EC 5.3.1.5), encoded by 1606__SBML_DOT5SBML_DOT__peg_._813.
- NADH + H+ + 8-methyl-trans-non-2-enoyl-ACP → NAD + 8-methyl-nonanoyl-ACP in the cytosol. 8-methyl-trans-non-2-enoyl-ACP:NAD+ oxidoreductase (A-specific) (EC 1.3.1.0), encoded by 1606__SBML_DOT5SBML_DOT__peg_._316.
- Malonyl-acyl-carrierprotein- + 8-methyl-nonanoyl-ACP → CO2 + ACP + 10-methyl-3-oxo-undecanoyl-ACP in the cytosol. 8-methyl-nonanoyl-ACP:malonyl-[acyl-carrier-protein] C-acyltransferase (decarboxylating) (EC 2.3.1.0), encoded by (1606__SBML_DOT5SBML_DOT__peg_._1256 or 1606__SBML_DOT5SBML_DOT__peg_._306) and 1606__SBML_DOT5SBML_DOT__peg_._310.
- ATP + NH3 + Undecaprenyl-diphospho-N-acetylmuramoyl--N-acetylglucosamine-L-ala-D-glu-meso-2-6-diaminopimeloyl-D-ala-D-ala → ADP + Phosphate + H+ + Undecaprenyl-diphospho-N-acetylmuramoyl-(N-acetylglucosamine)-L-alanyl-D-glutaminyl-meso-2,6-diaminopimeloyl-D-alanyl-D-alanine in the cytosol. Undecaprenyl-diphospho-N-acetylmuramoyl-(N-acetylglucosamine)- (EC 6.3.1.2), encoded by 1606__SBML_DOT5SBML_DOT__peg_._1461.
- AMP + Triphosphate ⇌ ADP + PPi in the cytosol. adenylate kinase (Inorganic triphosphate), encoded by 1606__SBML_DOT5SBML_DOT__peg_._1217 or 1606__SBML_DOT5SBML_DOT__peg_._784.
- H2O + 5-Hydroxyisourate → CO2 + H+ + Allantoin in the cytosol. rxn04133, no gene assigned.
- H2O2 + trdrd → 2 H2O + trdox in the cytosol. hydrogen peroxide reductase (thioredoxin) (EC 1.11.1.-), encoded by Thioredoxin.
- NADH + H+ + trans-Octodec-2-enoyl-ACP → NAD + Octodecanoyl-ACP in the cytosol. trans-Octodec-2-enoyl-ACP:NAD+ oxidoreductase (A-specific) (EC 1.3.1.0), encoded by 1606__SBML_DOT5SBML_DOT__peg_._316.
- CMP-N-acetylneuraminate + GM1 ⇌ CMP + H+ + GD1b in the cytosol. rxn06759 (EC 2.4.99.8), encoded by 1606__SBML_DOT5SBML_DOT__peg_._854.
- CTP + 1,2-ditetradecanoyl-sn-glycerol 3-phosphate ⇌ PPi + H+ + CDP-1,2-ditetradecanoylglycerol in the cytosol. CDP-diacylglycerol synthetase (n-C14:0) (EC 2.7.7.41), encoded by 1606__SBML_DOT5SBML_DOT__peg_._1426.
- 2-Dehydropantoate ⇌ Formaldehyde + 3-Methyl-2-oxobutanoate in the cytosol. 2-dehydropantoate formaldehyde-lyase (3-methyl-2-oxobutanoate-forming) (EC 2.1.2.11, 4.1.2.12), encoded by 1606__SBML_DOT5SBML_DOT__peg_._1063.
- NAD + H+ + 2 Cob(I)yrinate diamide → NADH + 2 Cob(II)yrinate diamide in the cytosol. cob(II)yrinic acid a,c-diamide reductase, no gene assigned.
- O2 + 2 2-Octaprenylphenol → 2 2-Octaprenyl-6-hydroxyphenol in the cytosol. 2-octaprenylphenol hydroxylase, no gene assigned.
- 45 CDPglycerol + N-Acetyl-beta-D-mannosaminyl-1,4-N-acetyl-D- glucosaminyldiphosphoundecaprenol → 45 CMP + 45 H+ + Prenol-45n teichoic acid in the cytosol. CDP-glycerol:poly(glycerophosphate) glycerophosphotransferase (EC 2.7.8.12), no gene assigned.
- 45 ATP + 45 D-Alanine + Prenol-45n teichoic acid → 45 PPi + 45 AMP + 90 H+ + Prenol-45n teichoic acid-alanine substituted in the cytosol. D-alanine-poly(phosphoribitol) ligase (EC 6.1.1.13), encoded by 1606__SBML_DOT5SBML_DOT__peg_._1475 and 1606__SBML_DOT5SBML_DOT__peg_._1477 and 1606__SBML_DOT5SBML_DOT__peg_._1478.
- 45 UDP-glucose + Prenol-45n teichoic acid → 45 UDP + Prenol-45n teichoic acid-glucose substituted in the cytosol. Poly(glycerol-phosphate) alpha-glucosyltransferase (EC 2.4.1.52), no gene assigned.
- O2 + 2-Octaprenyl-6-methoxyphenol → H2O + 2-Octaprenyl-6-methoxy-1,4-benzoquinone in the cytosol. 2-octaprenyl-6-methoxyphenol hydroxylase, no gene assigned.
- H2O + 30 UDP-glucose + 30 UDP-N-acetyl-D-galactosamine → 30 UDP + 30 H+ + 30 UMP + tcam in the cytosol. TECA4S, no gene assigned.
- H2O + L-Threonine phosphate → Phosphate + L-Threonine in the cytosol. phospho-L-threonine phosphatase (periplasmic), no gene assigned.
- Isopentenyldiphosphate + all-trans-Hexaprenyl diphosphate → PPi + H+ + all-trans-Heptaprenyl diphosphate in the cytosol. trans-hexaprenyltranstransferase (EC 2.5.1.-, 2.5.1.30), no gene assigned.
- Isopentenyldiphosphate + all-trans-Heptaprenyl diphosphate → PPi + H+ + Farnesylfarnesylgeraniol in the cytosol. rxn12008 (EC 2.5.1.-), no gene assigned.
- ATP + H2CO3 + Holo-[carboxylase] ⇌ ADP + Phosphate + H+ + Carboxybiotin-carboxyl-carrier protein in the cytosol. biotin-carboxyl-carrier-protein:carbon-dioxide ligase (ADP-forming) (EC 6.3.4.14), encoded by 1606__SBML_DOT5SBML_DOT__peg_._311 and 1606__SBML_DOT5SBML_DOT__peg_._313 and 1606__SBML_DOT5SBML_DOT__peg_._933.
- Acetyl-CoA + Carboxybiotin-carboxyl-carrier protein → Malonyl-CoA + Holo-[carboxylase] in the cytosol. Acetyl-CoA:carbon-dioxide ligase (ADP-forming) (EC 6.4.1.2), encoded by 1606__SBML_DOT5SBML_DOT__peg_._314 and 1606__SBML_DOT5SBML_DOT__peg_._315.
- L-Lactate + Menaquinone 8 → Pyruvate + Menaquinol 8 in the cytosol. L-Lactate dehydrogenase (menaquinone) (EC 1.1.2.3), encoded by 1606__SBML_DOT5SBML_DOT__peg_._1345.
- S-Adenosyl-homocysteine + Cobalt-precorrin 3 → S-Adenosyl-L-methionine + 2 H+ + Cobalt-precorrin 2 in the cytosol. Cobalt-precorrin-2 C(20)-methyltransferase (EC 2.1.1.151), no gene assigned.
- S-Adenosyl-L-methionine + 2-Demethylmenaquinone 8 → S-Adenosyl-homocysteine + H+ + Menaquinone 8 in the cytosol. S-adenosylmethione:2-demethylmenaquinone methyltransferase, no gene assigned.
- CO2 + 2 S-Adenosyl-homocysteine + H+ + Cobalt-precorrin 8 → 2 S-Adenosyl-L-methionine + Cobalt-precorrin 6B in the cytosol. precorrin-6Y C5,15-methyltransferase (decarboxylating) (EC 2.1.1.132), no gene assigned.
- S-Adenosyl-homocysteine + H+ + Menaquinone 7 → S-Adenosyl-L-methionine + 2dmmq7 in the cytosol. S-adenosylmethione:2-demthylmenaquinone methyltransferase (menaquinone 7), no gene assigned.
- NADH + CO2 + PPi + H+ + 2dmmq7 → NAD + 1-4-Dihydroxy-2-naphthoate + all-trans-Heptaprenyl diphosphate in the cytosol. 1,4-dihydroxy-2-naphthoate octaprenyltransferase, no gene assigned.
- S-Adenosyl-homocysteine + H+ + Acetaldehyde + Cobalt-precorrin 6 → H2O + S-Adenosyl-L-methionine + Cobalt-precorrin 5 in the cytosol. precorrin-5 C1-methyltransferase (EC 2.1.1.-), no gene assigned.